One subsystem of Gut microbiome atlas model msp_1028c, a genome-scale metabolic model of Prevotella intermedia (metagenomic species pangenome msp_1028c): 7 reactions.
The model file names no subsystems; reactions are grouped by the subsystem or pathway that their identifiers have in BiGG, VMH, KEGG or MetaCyc, so a group may be only a fragment of its pathway.

1. ATP:D-ribose 5-phosphotransferase, EC 2.7.1.15
   ATP + D-Ribose → ADP + ribose-5-phosphate  (cytosol)

2. ATP:D-ribose-5-phosphate pyrophosphotransferase, EC 2.7.6.1
   ATP + ribose-5-phosphate → AMP + PRPP  (cytosol)

3. D-Ribose-5-phosphate ketol-isomerase, EC 5.3.1.6
   ribose-5-phosphate ⇌ D-Ribulose5-phosphate  (cytosol)

4. D-Ribulose-5-phosphate 3-epimerase, EC 5.1.3.1
   D-Ribulose5-phosphate ⇌ D-Xylulose5-phosphate  (cytosol)

5. D-Ribose 1,5-phosphomutase, EC 5.4.2.2, 5.4.2.7
   Ribose 1-phosphate ⇌ ribose-5-phosphate  (cytosol)

6. 2-Deoxy-D-ribose-5-phosphate acetaldehyde-lyase, EC 4.1.2.4
   deoxyribose-5-phosphate ⇌ Acetaldehyde + Glyceraldehyde3-phosphate  (cytosol)

7. Sedoheptulose-7-phosphate:D-glyceraldehyde-3-phosphate, EC 2.2.1.1
   Glyceraldehyde3-phosphate + Sedoheptulose7-phosphate → ribose-5-phosphate + D-Xylulose5-phosphate  (cytosol)

Subsystem: Pentose phosphate pathway